One subsystem of G2M07 (sirno/niche_expansion_data), a genome-scale metabolic model of an organism or community that the file does not name: 16 reactions and 8 genes.
The model file names no subsystems; reactions are grouped by the subsystem or pathway that their identifiers have in BiGG, VMH, KEGG or MetaCyc, so a group may be only a fragment of its pathway.

reaction | equation | compartment | EC | gene rule | PMID
Lysine oxygenase | L-Lysine + O2 → CO2 + H+ + H2O + 5-Aminopentanamide | cytosol | 1.13.12.2 | - | -
APENTAMAH | H2O + 5-Aminopentanamide → 5-Aminopentanoate + Ammonia | cytosol | 3.5.1.30 | - | -
5-aminopentanoate:2-oxoglutarate aminotransferase | 2-Oxoglutarate + 5-Aminopentanoate ⇌ L-Glutamate + 5-Oxopentanoate | cytosol | 2.6.1.48 | SEED_fig_6666666_304741_peg_1319 | -
2 aminoadipate transaminase | L-Glutamate + 2 Oxoadipate ⇌ 2-Oxoglutarate + L 2 Aminoadipate | cytosol | 2.6.1.39 | - | -
D Lysine2 oxoglutarate aminotransferase | 2-Oxoglutarate + D-Lysine ⇌ D-Glutamate + 6-Amino-2-oxohexanoate | cytosol | - | - | -
PPD2CSPp spontaneous cyclization reaction | 6-Amino-2-oxohexanoate ⇌ H2O + Delta1-Piperideine-2-carboxylate | cytosol | - | - | -
L PipecolateNADP 2 oxidoreductase | H+ + NADPH + Delta1-Piperideine-2-carboxylate → NADP+ + L-Pipecolate | cytosol | 1.5.1.21 | - | -
L Pipecolateoxygen 1 6 oxidoreductase | O2 + L-Pipecolate → H+ + Hydrogen peroxide + 2,3,4,5-Tetrahydropyridine-2-carboxylate | cytosol | 1.5.3.7 | - | -
AAPSAS | H+ + H2O + 2,3,4,5-Tetrahydropyridine-2-carboxylate ⇌ L 2 Aminoadipate 6 semialdehyde | cytosol | 1.2.1.31, 1.4.1.18 | - | -
L-aminoadipate-semialdehyde dehydrogenase (NADH) | H2O + NAD+ + L 2 Aminoadipate 6 semialdehyde → 2 H+ + NADH + L 2 Aminoadipate | cytosol | 1.2.1.31 | - | -
Glutarate-semialdehyde:NAD+ oxidoreductase | H2O + NAD+ + 5-Oxopentanoate → 2 H+ + NADH + Glutarate | cytosol | 1.2.1.20 | SEED_fig_6666666_304741_peg_1318 or SEED_fig_6666666_304741_peg_2851 or SEED_fig_6666666_304741_peg_2888 | -
Glutaryl-CoA synthetase | ATP + CoA + Glutarate → ADP + Phosphate + Glutaryl-CoA | cytosol | 6.2.1.6 | SEED_fig_6666666_304741_peg_2232 | -
Glutaryl-CoA dehydrogenase (citosol) | FAD + H+ + Glutaryl-CoA → Crotonoyl-CoA + CO2 + FADH2 | cytosol | 1.3.99.7 | SEED_fig_6666666_304741_peg_2286 | -
Lysine racemase | L-Lysine ⇌ D-Lysine | cytosol | 5.1.1.9 | - | -
2 Oxoadipatelipoamde 2 oxidoreductase decarboxylating and acceptor succinylating | H+ + 2 Oxoadipate + Lipoamide → CO2 + S-Glutaryldihydrolipoamide | cytosol | 1.2.4.2 | SEED_fig_6666666_304741_peg_2229 | -
Glutaryl CoAdihydrolipoamide S succinyltransferase | CoA + S-Glutaryldihydrolipoamide → Dihydrolipoamide + Glutaryl-CoA | cytosol | 2.3.1.61 | SEED_fig_6666666_304741_peg_2228 | -

Subsystem: Lysine metabolism